AGORA2 Enterococcus faecalis RM3817: Nucleotide salvage pathway
Organism: Enterococcus faecalis RM3817
4 reactions and 4 genes.

- Adenine + 5-Phospho-alpha-D-ribose 1-diphosphate => AMP + Diphosphate in the cytosol. Adenine Phosphoribosyltransferase (EC 2.4.2.7, 2.4.2.8), encoded by UO7_RS09960. Rhea 16612; KEGG R00190; MetaNetX MNXR95482.
- Guanine + 5-Phospho-alpha-D-ribose 1-diphosphate => GMP + Diphosphate in the cytosol. Guanine Phosphoribosyltransferase (EC 2.4.2.22, 2.4.2.7, 2.4.2.8), encoded by UO7_RS17865. Rhea 25427; KEGG R01229; MetaNetX MNXR100409.
- Hypoxanthine + 5-Phospho-alpha-D-ribose 1-diphosphate => IMP + Diphosphate in the cytosol. Hypoxanthine Phosphoribosyltransferase (Hypoxanthine) (EC 2.4.2.8), encoded by UO7_RS17865. Rhea 17976; KEGG R01132; MetaNetX MNXR100752.
- 5-Phospho-alpha-D-ribose 1-diphosphate + uracil => Diphosphate + UMP in the cytosol. uracil phosphoribosyltransferase (EC 2.4.2.9), encoded by UO7_RS10120 and (UO7_RS12860 or UO7_RS10120). KEGG R00966; MetaNetX MNXR105142.